Inositol phosphate metabolism in Bacteroides graminisolvens DSM 19988
Subsystem of AGORA 1.03 Bacteroides graminisolvens DSM 19988, a genome-scale metabolic model of Bacteroides graminisolvens DSM 19988. It holds 4 reactions and 2 genes.

reaction | equation | compartment | EC | gene rule | PMID
Myo-inositol-1-phosphate isomerase | 1D-myo-inositol 1-phosphate(2-) ⇌ D-Glucose 6-phosphate | cytosol | - | g.207058.CDS.1677 | -
Myo-Inositol 1-Phosphatase | Water + 1D-myo-inositol 1-phosphate(2-) → myo-inositol + hydrogenphosphate | cytosol | 3.1.3.25 | g.207058.CDS.3174 | -
Myo-Inositol 3-Phosphatase | Water + 1D-myo-inositol 3-phosphate(2-) → myo-inositol + hydrogenphosphate | cytosol | 3.1.3.25 | g.207058.CDS.3174 | -
Myo-Inositol 4-Phosphatase | Water + 1D-myo-inositol 4-phosphate(2-) → myo-inositol + hydrogenphosphate | cytosol | 3.1.3.25 | g.207058.CDS.3174 | -